Cardiolipin Biosynthesis CL(15:0/a-15:0/i-15:0/i-22:0) (SMP0222522)

Organism: Homo sapiens
Category: Metabolite Pathway / Metabolic

Reactions among these elements:
1. Dihydroxyacetone phosphate + NADH => Glycerol 3-phosphate + NAD; catalyst: Glycerol-3-phosphate dehydrogenase [NAD(+)], cytoplasmic (GPD1)
2. CDP-DG(15:0/15:0) + Glycerol 3-phosphate => PGP(15:0/15:0) + Cytidine monophosphate; catalyst: CDP-diacylglycerol--glycerol-3-phosphate 3-phosphatidyltransferase, mitochondrial

Proteins:
Glycerol-3-phosphate dehydrogenase [NAD(+)], cytoplasmic (GPD1, P21695); 1-Acyl-sn-glycerol-3-phosphate acyltransferase epsilon (AGPAT5, Q9NUQ2); Phosphatidate cytidylyltransferase 2 (CDS2, O95674); CDP-diacylglycerol--glycerol-3-phosphate 3-phosphatidyltransferase, mitochondrial (PGS1, Q32NB8); Phosphatidylglycerophosphatase and protein-tyrosine phosphatase 1 (PTPMT1, Q8WUK0); Cardiolipin synthase (CRLS1, Q9UJA2); Glycerol-3-phosphate acyltransferase

Genes in the diagram:
GPAM

Metabolites:
CDP-DG(15:0/15:0); Coenzyme A; Cytidine monophosphate; Cytidine triphosphate; Dihydroxyacetone phosphate; Glycerol 3-phosphate; Hydrogen Ion; LysoPA(15:0/0:0); NAD; NADH; Oleoyl-CoA; PA(15:0/15:0); PG(16:0/16:0); PGP(15:0/15:0); Phosphate; Pyrophosphate; Tetradecanoyl-CoA ; Water

Summary:
Cardiolipin (CL) is an important component of the inner mitochondrial membrane where it constitutes about 20% of the total lipid composition. It is essential for the optimal function of numerous enzymes that are involved in mitochondrial energy metabolism (Wikipedia). Cardiolipin biosynthesis occurs mainly in the mitochondria, but there also exists an alternative synthesis route for CDP-diacylglycerol that takes place in the endoplasmic reticulum. This second route may supplement this pathway. All membrane-localized enzymes are coloured dark green in the image. First, dihydroxyacetone phosphate (or glycerone phosphate) from glycolysis is used by the cytosolic enzyme glycerol-3-phosphate dehydrogenase [NAD(+)] to synthesize sn-glycerol 3-phosphate. Second, the mitochondrial outer membrane enzyme glycerol-3-phosphate acyltransferase esterifies an acyl-group to the sn-1 position of sn-glycerol 3-phosphate to form 1-acyl-sn-glycerol 3-phosphate (lysophosphatidic acid or LPA). Third, the enzyme 1-acyl-sn-glycerol-3-phosphate acyltransferase converts LPA into phosphatidic acid (PA or 1,2-diacyl-sn-glycerol 3-phosphate) by esterifying an acyl-group to the sn-2 position of the glycerol backbone. PA is then transferred to the inner mitochondrial membrane to continue cardiolipin synthesis. Fourth, magnesium-dependent phosphatidate cytidylyltransferase catalyzes the conversion of PA into CDP-diacylglycerol. Fifth, CDP-diacylglycerol--glycerol-3-phosphate 3-phosphatidyltransferase synthesizes phosphatidylglycerophosphate (PGP). Sixth, phosphatidylglycerophosphatase and protein-tyrosine phosphatase dephosphorylates PGP to form phosphatidylglycerol (PG). Last, cardiolipin synthase catalyzes the synthesis of cardiolipin by transferring a phosphatidyl group from a second CDP-diacylglycerol to PG. It requires a divalent metal cation cofactor.

References:
PMID 16678169, PMID 21173190, PMID 22409430, PMID 18238778, PMID 24549054, PMID 7772607, PMID 14702039, PMID 17974005